Glutamate Metabolism in an organism or community that the file does not name
Subsystem of merged_model_2293 (alyamahmoud/coinfection_modeling), a genome-scale metabolic model of an organism or community that the file does not name. It holds 6 reactions and 10 genes.

1. glutaminase (vch_GLUNpp), EC 3.5.1.2
   L-Glutamine + H2O → L-Glutamate + Ammonium  (p vch)
   Genes: VC1995

2. glutamine synthetase (vch_GLNS), EC 6.3.1.2
   ATP + L-Glutamate + Ammonium → ADP + L-Glutamine + H+ + Phosphate  (c vch)
   Genes: VC2746

3. glutaminase (vch_GLUN), EC 3.5.1.2
   L-Glutamine + H2O → L-Glutamate + Ammonium  (c vch)
   Genes: VC1303 or VC0454 or VC0454

4. Glutamate Decarboxylase (vch_GLUDC), EC 4.1.1.15
   L-Glutamate + H+ → 4-Aminobutanoate + CO2  (c vch)
   Genes: VC1149

5. glutamate dehydrogenase (NADP) (vch_GLUDy), EC 1.4.1.4
   L-Glutamate + H2O + NADP+ ⇌ 2-Oxoglutarate + H+ + NADPH + Ammonium  (c vch)
   Genes: VC1492

6. glutamate synthase (NADPH) (vch_GLUSy), EC 1.4.1.13
   2-Oxoglutarate + L-Glutamine + H+ + NADPH → 2 L-Glutamate + NADP+  (c vch)
   Genes: (VC2373 or VC2376) and (VC2374 or VC2377)